Cholesterol metabolism in Blautia nov ERR2230071
Subsystem of AGORA2 Blautia nov ERR2230071, a genome-scale metabolic model of Blautia nov ERR2230071, version 2.01. It holds 4 reactions and 3 genes.

reaction | equation | compartment | EC | gene rule | PMID
DMATT: Dimethylallyltranstransferase | Dimethylallyl diphosphate + Isopentenyl diphosphate → Geranyl diphosphate + Diphosphate | cytosol | 2.5.1.1 | unknown genes and ERR2230071.contigs.RAST.CDS.3427 | -
GRTT: Geranyltranstransferase | Geranyl diphosphate + Isopentenyl diphosphate → Farnesyl diphosphate + Diphosphate | cytosol | 2.5.1.10 | ERR2230071.contigs.RAST.CDS.3427 and unknown genes | -
FRTT: Farnesyltranstransferase | Farnesyl diphosphate + Isopentenyl diphosphate → 2-trans,6-trans,10-trans-geranylgeranyl diphosphate(3-) + Diphosphate | cytosol | 2.5.1.29 | ERR2230071.contigs.RAST.CDS.3148 | -
FT: Farnesyltranstransferase (Trans, Trans, Cis-Geranylgeranyl Diphosphate-Generating) | Farnesyl diphosphate + Isopentenyl diphosphate → Diphosphate + trans,trans,cis-Geranylgeranyl diphosphate | cytosol | 2.5.1.- | ERR2230071.contigs.RAST.CDS.665 | -